# Pleckstrin homology domain-containing family M member 1 (gene PLEKHM1, UniProt Q9Y4G2, HMDBP10957, locus 17q21.31); also called 162 kDa adapter protein, AP162, PH domain-containing family M member 1 (part 1 of 2)

Organism: Homo sapiens
Location: Cytoplasm (Potential)
General function: Involved in intracellular signaling pathway
Specific function: Involved in vesicular transport in the osteoclast. May have a role in sialyl-lex-mediated transduction of apoptotic signals
Domains: RUN (PF02759)

## Associated metabolites
DG(14:0/14:0/0:0); DG(14:0/14:1(9Z)/0:0); DG(14:0/15:0/0:0); DG(14:0/16:0/0:0); DG(14:0/16:1(9Z)/0:0); DG(14:0/18:0/0:0); DG(14:0/18:1(11Z)/0:0); DG(14:0/18:1(9Z)/0:0); DG(14:0/18:2(9Z,12Z)/0:0); DG(14:0/18:3(6Z,9Z,12Z)/0:0); DG(14:0/18:3(9Z,12Z,15Z)/0:0); DG(14:0/18:4(6Z,9Z,12Z,15Z)/0:0); DG(14:0/20:0/0:0); DG(14:0/20:1(11Z)/0:0); DG(14:0/20:2(11Z,14Z)/0:0); DG(14:0/20:3(5Z,8Z,11Z)/0:0); DG(14:0/20:3(8Z,11Z,14Z)/0:0); DG(14:0/20:4(5Z,8Z,11Z,14Z)/0:0); DG(14:0/20:4(8Z,11Z,14Z,17Z)/0:0); DG(14:0/20:5(5Z,8Z,11Z,14Z,17Z)/0:0); DG(14:0/22:0/0:0); DG(14:0/22:1(13Z)/0:0); DG(14:0/22:2(13Z,16Z)/0:0); DG(14:0/22:4(7Z,10Z,13Z,16Z)/0:0); DG(14:0/22:5(4Z,7Z,10Z,13Z,16Z)/0:0); DG(14:0/22:5(7Z,10Z,13Z,16Z,19Z)/0:0); DG(14:0/22:6(4Z,7Z,10Z,13Z,16Z,19Z)/0:0); DG(14:0/24:0/0:0); DG(14:0/24:1(15Z)/0:0); DG(14:1(9Z)/14:0/0:0); DG(14:1(9Z)/14:1(9Z)/0:0); DG(14:1(9Z)/15:0/0:0); DG(14:1(9Z)/16:0/0:0); DG(14:1(9Z)/16:1(9Z)/0:0); DG(14:1(9Z)/18:0/0:0); DG(14:1(9Z)/18:1(11Z)/0:0); DG(14:1(9Z)/18:1(9Z)/0:0); DG(14:1(9Z)/18:2(9Z,12Z)/0:0); DG(14:1(9Z)/18:3(6Z,9Z,12Z)/0:0); DG(14:1(9Z)/18:3(9Z,12Z,15Z)/0:0); DG(14:1(9Z)/18:4(6Z,9Z,12Z,15Z)/0:0); DG(14:1(9Z)/20:0/0:0); DG(14:1(9Z)/20:1(11Z)/0:0); DG(14:1(9Z)/20:2(11Z,14Z)/0:0); DG(14:1(9Z)/20:3(5Z,8Z,11Z)/0:0); DG(14:1(9Z)/20:3(8Z,11Z,14Z)/0:0); DG(14:1(9Z)/20:4(5Z,8Z,11Z,14Z)/0:0); DG(14:1(9Z)/20:4(8Z,11Z,14Z,17Z)/0:0); DG(14:1(9Z)/20:5(5Z,8Z,11Z,14Z,17Z)/0:0); DG(14:1(9Z)/22:0/0:0); DG(14:1(9Z)/22:1(13Z)/0:0); DG(14:1(9Z)/22:2(13Z,16Z)/0:0); DG(14:1(9Z)/22:4(7Z,10Z,13Z,16Z)/0:0); DG(14:1(9Z)/22:5(4Z,7Z,10Z,13Z,16Z)/0:0); DG(14:1(9Z)/22:5(7Z,10Z,13Z,16Z,19Z)/0:0); DG(14:1(9Z)/22:6(4Z,7Z,10Z,13Z,16Z,19Z)/0:0); DG(14:1(9Z)/24:0/0:0); DG(14:1(9Z)/24:1(15Z)/0:0); DG(15:0/14:0/0:0); DG(15:0/14:1(9Z)/0:0); DG(15:0/15:0/0:0); DG(15:0/16:0/0:0); DG(15:0/16:1(9Z)/0:0); DG(15:0/18:0/0:0); DG(15:0/18:1(11Z)/0:0); DG(15:0/18:1(9Z)/0:0); DG(15:0/18:2(9Z,12Z)/0:0); DG(15:0/18:3(6Z,9Z,12Z)/0:0); DG(15:0/18:3(9Z,12Z,15Z)/0:0); DG(15:0/18:4(6Z,9Z,12Z,15Z)/0:0); DG(15:0/20:0/0:0); DG(15:0/20:1(11Z)/0:0); DG(15:0/20:2(11Z,14Z)/0:0); DG(15:0/20:3(5Z,8Z,11Z)/0:0); DG(15:0/20:3(8Z,11Z,14Z)/0:0); DG(15:0/20:4(5Z,8Z,11Z,14Z)/0:0); DG(15:0/20:4(8Z,11Z,14Z,17Z)/0:0); DG(15:0/20:5(5Z,8Z,11Z,14Z,17Z)/0:0); DG(15:0/22:0/0:0); DG(15:0/22:1(13Z)/0:0); DG(15:0/22:2(13Z,16Z)/0:0); DG(15:0/22:4(7Z,10Z,13Z,16Z)/0:0); DG(15:0/22:5(4Z,7Z,10Z,13Z,16Z)/0:0); DG(15:0/22:5(7Z,10Z,13Z,16Z,19Z)/0:0); DG(15:0/22:6(4Z,7Z,10Z,13Z,16Z,19Z)/0:0); DG(15:0/24:0/0:0); DG(15:0/24:1(15Z)/0:0); DG(16:0/14:0/0:0); DG(16:0/14:1(9Z)/0:0); DG(16:0/15:0/0:0); DG(16:0/16:0/0:0); DG(16:0/16:1(9Z)/0:0); DG(16:0/18:0/0:0); DG(16:0/18:1(11Z)/0:0); DG(16:0/18:1(9Z)/0:0); DG(16:0/18:2(9Z,12Z)/0:0); DG(16:0/18:3(6Z,9Z,12Z)/0:0); DG(16:0/18:3(9Z,12Z,15Z)/0:0); DG(16:0/18:4(6Z,9Z,12Z,15Z)/0:0); DG(16:0/20:0/0:0); DG(16:0/20:1(11Z)/0:0); DG(16:0/20:2(11Z,14Z)/0:0); DG(16:0/20:3(5Z,8Z,11Z)/0:0); DG(16:0/20:3(8Z,11Z,14Z)/0:0); DG(16:0/20:4(5Z,8Z,11Z,14Z)/0:0); DG(16:0/20:4(8Z,11Z,14Z,17Z)/0:0); DG(16:0/20:5(5Z,8Z,11Z,14Z,17Z)/0:0); DG(16:0/22:0/0:0); DG(16:0/22:1(13Z)/0:0); DG(16:0/22:2(13Z,16Z)/0:0); DG(16:0/22:4(7Z,10Z,13Z,16Z)/0:0); DG(16:0/22:5(4Z,7Z,10Z,13Z,16Z)/0:0); DG(16:0/22:5(7Z,10Z,13Z,16Z,19Z)/0:0); DG(16:0/22:6(4Z,7Z,10Z,13Z,16Z,19Z)/0:0); DG(16:0/24:0/0:0); DG(16:0/24:1(15Z)/0:0); DG(16:1(9Z)/14:0/0:0); DG(16:1(9Z)/14:1(9Z)/0:0); DG(16:1(9Z)/15:0/0:0); DG(16:1(9Z)/16:0/0:0); DG(16:1(9Z)/16:1(9Z)/0:0); DG(16:1(9Z)/18:0/0:0); DG(16:1(9Z)/18:1(11Z)/0:0); DG(16:1(9Z)/18:1(9Z)/0:0); DG(16:1(9Z)/18:2(9Z,12Z)/0:0); DG(16:1(9Z)/18:3(6Z,9Z,12Z)/0:0); DG(16:1(9Z)/18:3(9Z,12Z,15Z)/0:0); DG(16:1(9Z)/18:4(6Z,9Z,12Z,15Z)/0:0); DG(16:1(9Z)/20:0/0:0); DG(16:1(9Z)/20:1(11Z)/0:0); DG(16:1(9Z)/20:2(11Z,14Z)/0:0); DG(16:1(9Z)/20:3(5Z,8Z,11Z)/0:0); DG(16:1(9Z)/20:3(8Z,11Z,14Z)/0:0); DG(16:1(9Z)/20:4(5Z,8Z,11Z,14Z)/0:0); DG(16:1(9Z)/20:4(8Z,11Z,14Z,17Z)/0:0); DG(16:1(9Z)/20:5(5Z,8Z,11Z,14Z,17Z)/0:0); DG(16:1(9Z)/22:0/0:0); DG(16:1(9Z)/22:1(13Z)/0:0); DG(16:1(9Z)/22:2(13Z,16Z)/0:0); DG(16:1(9Z)/22:4(7Z,10Z,13Z,16Z)/0:0); DG(16:1(9Z)/22:5(4Z,7Z,10Z,13Z,16Z)/0:0); DG(16:1(9Z)/22:5(7Z,10Z,13Z,16Z,19Z)/0:0); DG(16:1(9Z)/22:6(4Z,7Z,10Z,13Z,16Z,19Z)/0:0); DG(16:1(9Z)/24:0/0:0); DG(16:1(9Z)/24:1(15Z)/0:0); DG(18:0/14:0/0:0); DG(18:0/14:1(9Z)/0:0); DG(18:0/15:0/0:0); DG(18:0/16:0/0:0); DG(18:0/16:1(9Z)/0:0); DG(18:0/18:0/0:0); DG(18:0/18:1(11Z)/0:0); DG(18:0/18:1(9Z)/0:0); DG(18:0/18:2(9Z,12Z)/0:0); DG(18:0/18:3(6Z,9Z,12Z)/0:0); DG(18:0/18:3(9Z,12Z,15Z)/0:0); DG(18:0/18:4(6Z,9Z,12Z,15Z)/0:0); DG(18:0/20:0/0:0); DG(18:0/20:1(11Z)/0:0); DG(18:0/20:2(11Z,14Z)/0:0); DG(18:0/20:3(5Z,8Z,11Z)/0:0); DG(18:0/20:3(8Z,11Z,14Z)/0:0); DG(18:0/20:4(5Z,8Z,11Z,14Z)/0:0); DG(18:0/20:4(8Z,11Z,14Z,17Z)/0:0); DG(18:0/20:5(5Z,8Z,11Z,14Z,17Z)/0:0); DG(18:0/22:0/0:0); DG(18:0/22:1(13Z)/0:0); DG(18:0/22:2(13Z,16Z)/0:0); DG(18:0/22:4(7Z,10Z,13Z,16Z)/0:0); DG(18:0/22:5(4Z,7Z,10Z,13Z,16Z)/0:0); DG(18:0/22:5(7Z,10Z,13Z,16Z,19Z)/0:0); DG(18:0/22:6(4Z,7Z,10Z,13Z,16Z,19Z)/0:0); DG(18:0/24:0/0:0); DG(18:0/24:1(15Z)/0:0); DG(18:1(11Z)/14:0/0:0); DG(18:1(11Z)/14:1(9Z)/0:0); DG(18:1(11Z)/15:0/0:0); DG(18:1(11Z)/16:0/0:0); DG(18:1(11Z)/16:1(9Z)/0:0); DG(18:1(11Z)/18:0/0:0); DG(18:1(11Z)/18:1(11Z)/0:0); DG(18:1(11Z)/18:1(9Z)/0:0); DG(18:1(11Z)/18:2(9Z,12Z)/0:0); DG(18:1(11Z)/18:3(6Z,9Z,12Z)/0:0); DG(18:1(11Z)/18:3(9Z,12Z,15Z)/0:0); DG(18:1(11Z)/18:4(6Z,9Z,12Z,15Z)/0:0); DG(18:1(11Z)/20:0/0:0); DG(18:1(11Z)/20:1(11Z)/0:0); DG(18:1(11Z)/20:2(11Z,14Z)/0:0); DG(18:1(11Z)/20:3(5Z,8Z,11Z)/0:0); DG(18:1(11Z)/20:3(8Z,11Z,14Z)/0:0); DG(18:1(11Z)/20:4(5Z,8Z,11Z,14Z)/0:0); DG(18:1(11Z)/20:4(8Z,11Z,14Z,17Z)/0:0); DG(18:1(11Z)/20:5(5Z,8Z,11Z,14Z,17Z)/0:0); DG(18:1(11Z)/22:0/0:0); DG(18:1(11Z)/22:1(13Z)/0:0); DG(18:1(11Z)/22:2(13Z,16Z)/0:0); DG(18:1(11Z)/22:4(7Z,10Z,13Z,16Z)/0:0); DG(18:1(11Z)/22:5(4Z,7Z,10Z,13Z,16Z)/0:0); DG(18:1(11Z)/22:5(7Z,10Z,13Z,16Z,19Z)/0:0); DG(18:1(11Z)/22:6(4Z,7Z,10Z,13Z,16Z,19Z)/0:0); DG(18:1(11Z)/24:0/0:0); DG(18:1(11Z)/24:1(15Z)/0:0); DG(18:1(9Z)/14:0/0:0); DG(18:1(9Z)/14:1(9Z)/0:0); DG(18:1(9Z)/15:0/0:0); DG(18:1(9Z)/16:0/0:0); DG(18:1(9Z)/16:1(9Z)/0:0); DG(18:1(9Z)/18:0/0:0); DG(18:1(9Z)/18:1(11Z)/0:0); DG(18:1(9Z)/18:1(9Z)/0:0); DG(18:1(9Z)/18:2(9Z,12Z)/0:0); DG(18:1(9Z)/18:3(6Z,9Z,12Z)/0:0); DG(18:1(9Z)/18:3(9Z,12Z,15Z)/0:0); DG(18:1(9Z)/18:4(6Z,9Z,12Z,15Z)/0:0); DG(18:1(9Z)/20:0/0:0); DG(18:1(9Z)/20:1(11Z)/0:0); DG(18:1(9Z)/20:2(11Z,14Z)/0:0); DG(18:1(9Z)/20:3(5Z,8Z,11Z)/0:0); DG(18:1(9Z)/20:3(8Z,11Z,14Z)/0:0); DG(18:1(9Z)/20:4(5Z,8Z,11Z,14Z)/0:0); DG(18:1(9Z)/20:4(8Z,11Z,14Z,17Z)/0:0); DG(18:1(9Z)/20:5(5Z,8Z,11Z,14Z,17Z)/0:0); DG(18:1(9Z)/22:0/0:0); DG(18:1(9Z)/22:1(13Z)/0:0); DG(18:1(9Z)/22:2(13Z,16Z)/0:0); DG(18:1(9Z)/22:4(7Z,10Z,13Z,16Z)/0:0); DG(18:1(9Z)/22:5(4Z,7Z,10Z,13Z,16Z)/0:0); DG(18:1(9Z)/22:5(7Z,10Z,13Z,16Z,19Z)/0:0); DG(18:1(9Z)/22:6(4Z,7Z,10Z,13Z,16Z,19Z)/0:0); DG(18:1(9Z)/24:0/0:0); DG(18:1(9Z)/24:1(15Z)/0:0); DG(18:2(9Z,12Z)/14:0/0:0); DG(18:2(9Z,12Z)/14:1(9Z)/0:0); DG(18:2(9Z,12Z)/15:0/0:0); DG(18:2(9Z,12Z)/16:0/0:0); DG(18:2(9Z,12Z)/16:1(9Z)/0:0); DG(18:2(9Z,12Z)/18:0/0:0); DG(18:2(9Z,12Z)/18:1(11Z)/0:0); DG(18:2(9Z,12Z)/18:1(9Z)/0:0); DG(18:2(9Z,12Z)/18:2(9Z,12Z)/0:0); DG(18:2(9Z,12Z)/18:3(6Z,9Z,12Z)/0:0); DG(18:2(9Z,12Z)/18:3(9Z,12Z,15Z)/0:0); DG(18:2(9Z,12Z)/18:4(6Z,9Z,12Z,15Z)/0:0); DG(18:2(9Z,12Z)/20:0/0:0); DG(18:2(9Z,12Z)/20:1(11Z)/0:0); DG(18:2(9Z,12Z)/20:2(11Z,14Z)/0:0); DG(18:2(9Z,12Z)/20:3(5Z,8Z,11Z)/0:0); DG(18:2(9Z,12Z)/20:3(8Z,11Z,14Z)/0:0); DG(18:2(9Z,12Z)/20:4(5Z,8Z,11Z,14Z)/0:0); DG(18:2(9Z,12Z)/20:4(8Z,11Z,14Z,17Z)/0:0); DG(18:2(9Z,12Z)/20:5(5Z,8Z,11Z,14Z,17Z)/0:0); DG(18:2(9Z,12Z)/22:0/0:0); DG(18:2(9Z,12Z)/22:1(13Z)/0:0); DG(18:2(9Z,12Z)/22:2(13Z,16Z)/0:0); DG(18:2(9Z,12Z)/22:4(7Z,10Z,13Z,16Z)/0:0); DG(18:2(9Z,12Z)/22:5(4Z,7Z,10Z,13Z,16Z)/0:0); DG(18:2(9Z,12Z)/22:5(7Z,10Z,13Z,16Z,19Z)/0:0); DG(18:2(9Z,12Z)/22:6(4Z,7Z,10Z,13Z,16Z,19Z)/0:0); DG(18:2(9Z,12Z)/24:0/0:0); DG(18:2(9Z,12Z)/24:1(15Z)/0:0); DG(18:3(6Z,9Z,12Z)/14:0/0:0); DG(18:3(6Z,9Z,12Z)/14:1(9Z)/0:0); DG(18:3(6Z,9Z,12Z)/15:0/0:0); DG(18:3(6Z,9Z,12Z)/16:0/0:0); DG(18:3(6Z,9Z,12Z)/16:1(9Z)/0:0); DG(18:3(6Z,9Z,12Z)/18:0/0:0); DG(18:3(6Z,9Z,12Z)/18:1(11Z)/0:0); DG(18:3(6Z,9Z,12Z)/18:1(9Z)/0:0); DG(18:3(6Z,9Z,12Z)/18:2(9Z,12Z)/0:0); DG(18:3(6Z,9Z,12Z)/18:3(6Z,9Z,12Z)/0:0); DG(18:3(6Z,9Z,12Z)/18:3(9Z,12Z,15Z)/0:0); DG(18:3(6Z,9Z,12Z)/18:4(6Z,9Z,12Z,15Z)/0:0); DG(18:3(6Z,9Z,12Z)/20:0/0:0); DG(18:3(6Z,9Z,12Z)/20:1(11Z)/0:0); DG(18:3(6Z,9Z,12Z)/20:2(11Z,14Z)/0:0); DG(18:3(6Z,9Z,12Z)/20:3(5Z,8Z,11Z)/0:0); DG(18:3(6Z,9Z,12Z)/20:3(8Z,11Z,14Z)/0:0); DG(18:3(6Z,9Z,12Z)/20:4(5Z,8Z,11Z,14Z)/0:0); DG(18:3(6Z,9Z,12Z)/20:4(8Z,11Z,14Z,17Z)/0:0); DG(18:3(6Z,9Z,12Z)/20:5(5Z,8Z,11Z,14Z,17Z)/0:0); DG(18:3(6Z,9Z,12Z)/22:0/0:0); DG(18:3(6Z,9Z,12Z)/22:1(13Z)/0:0); DG(18:3(6Z,9Z,12Z)/22:2(13Z,16Z)/0:0); DG(18:3(6Z,9Z,12Z)/22:4(7Z,10Z,13Z,16Z)/0:0); DG(18:3(6Z,9Z,12Z)/22:5(4Z,7Z,10Z,13Z,16Z)/0:0); DG(18:3(6Z,9Z,12Z)/22:5(7Z,10Z,13Z,16Z,19Z)/0:0); DG(18:3(6Z,9Z,12Z)/22:6(4Z,7Z,10Z,13Z,16Z,19Z)/0:0); DG(18:3(6Z,9Z,12Z)/24:0/0:0); DG(18:3(6Z,9Z,12Z)/24:1(15Z)/0:0); DG(18:3(9Z,12Z,15Z)/14:0/0:0); DG(18:3(9Z,12Z,15Z)/14:1(9Z)/0:0); DG(18:3(9Z,12Z,15Z)/15:0/0:0); DG(18:3(9Z,12Z,15Z)/16:0/0:0); DG(18:3(9Z,12Z,15Z)/16:1(9Z)/0:0); DG(18:3(9Z,12Z,15Z)/18:0/0:0); DG(18:3(9Z,12Z,15Z)/18:1(11Z)/0:0); DG(18:3(9Z,12Z,15Z)/18:1(9Z)/0:0); DG(18:3(9Z,12Z,15Z)/18:2(9Z,12Z)/0:0); DG(18:3(9Z,12Z,15Z)/18:3(6Z,9Z,12Z)/0:0); DG(18:3(9Z,12Z,15Z)/18:3(9Z,12Z,15Z)/0:0); DG(18:3(9Z,12Z,15Z)/18:4(6Z,9Z,12Z,15Z)/0:0); DG(18:3(9Z,12Z,15Z)/20:0/0:0); DG(18:3(9Z,12Z,15Z)/20:1(11Z)/0:0); DG(18:3(9Z,12Z,15Z)/20:2(11Z,14Z)/0:0); DG(18:3(9Z,12Z,15Z)/20:3(5Z,8Z,11Z)/0:0); DG(18:3(9Z,12Z,15Z)/20:3(8Z,11Z,14Z)/0:0); DG(18:3(9Z,12Z,15Z)/20:4(5Z,8Z,11Z,14Z)/0:0); DG(18:3(9Z,12Z,15Z)/20:4(8Z,11Z,14Z,17Z)/0:0); DG(18:3(9Z,12Z,15Z)/20:5(5Z,8Z,11Z,14Z,17Z)/0:0); DG(18:3(9Z,12Z,15Z)/22:0/0:0); DG(18:3(9Z,12Z,15Z)/22:1(13Z)/0:0); DG(18:3(9Z,12Z,15Z)/22:2(13Z,16Z)/0:0); DG(18:3(9Z,12Z,15Z)/22:4(7Z,10Z,13Z,16Z)/0:0); DG(18:3(9Z,12Z,15Z)/22:5(4Z,7Z,10Z,13Z,16Z)/0:0); DG(18:3(9Z,12Z,15Z)/22:5(7Z,10Z,13Z,16Z,19Z)/0:0); DG(18:3(9Z,12Z,15Z)/22:6(4Z,7Z,10Z,13Z,16Z,19Z)/0:0); DG(18:3(9Z,12Z,15Z)/24:0/0:0); DG(18:3(9Z,12Z,15Z)/24:1(15Z)/0:0); DG(18:4(6Z,9Z,12Z,15Z)/14:0/0:0); DG(18:4(6Z,9Z,12Z,15Z)/14:1(9Z)/0:0); DG(18:4(6Z,9Z,12Z,15Z)/15:0/0:0); DG(18:4(6Z,9Z,12Z,15Z)/16:0/0:0); DG(18:4(6Z,9Z,12Z,15Z)/16:1(9Z)/0:0); DG(18:4(6Z,9Z,12Z,15Z)/18:0/0:0); DG(18:4(6Z,9Z,12Z,15Z)/18:1(11Z)/0:0); DG(18:4(6Z,9Z,12Z,15Z)/18:1(9Z)/0:0); DG(18:4(6Z,9Z,12Z,15Z)/18:2(9Z,12Z)/0:0); DG(18:4(6Z,9Z,12Z,15Z)/18:3(6Z,9Z,12Z)/0:0); DG(18:4(6Z,9Z,12Z,15Z)/18:3(9Z,12Z,15Z)/0:0); DG(18:4(6Z,9Z,12Z,15Z)/18:4(6Z,9Z,12Z,15Z)/0:0); DG(18:4(6Z,9Z,12Z,15Z)/20:0/0:0); DG(18:4(6Z,9Z,12Z,15Z)/20:1(11Z)/0:0); DG(18:4(6Z,9Z,12Z,15Z)/20:2(11Z,14Z)/0:0); DG(18:4(6Z,9Z,12Z,15Z)/20:3(5Z,8Z,11Z)/0:0); DG(18:4(6Z,9Z,12Z,15Z)/20:3(8Z,11Z,14Z)/0:0); DG(18:4(6Z,9Z,12Z,15Z)/20:4(5Z,8Z,11Z,14Z)/0:0); DG(18:4(6Z,9Z,12Z,15Z)/20:4(8Z,11Z,14Z,17Z)/0:0); DG(18:4(6Z,9Z,12Z,15Z)/20:5(5Z,8Z,11Z,14Z,17Z)/0:0); DG(18:4(6Z,9Z,12Z,15Z)/22:0/0:0); DG(18:4(6Z,9Z,12Z,15Z)/22:1(13Z)/0:0); DG(18:4(6Z,9Z,12Z,15Z)/22:2(13Z,16Z)/0:0); DG(18:4(6Z,9Z,12Z,15Z)/22:4(7Z,10Z,13Z,16Z)/0:0); DG(18:4(6Z,9Z,12Z,15Z)/22:5(4Z,7Z,10Z,13Z,16Z)/0:0); DG(18:4(6Z,9Z,12Z,15Z)/22:5(7Z,10Z,13Z,16Z,19Z)/0:0); DG(18:4(6Z,9Z,12Z,15Z)/22:6(4Z,7Z,10Z,13Z,16Z,19Z)/0:0); DG(18:4(6Z,9Z,12Z,15Z)/24:0/0:0); DG(18:4(6Z,9Z,12Z,15Z)/24:1(15Z)/0:0); DG(20:0/14:0/0:0); DG(20:0/14:1(9Z)/0:0); DG(20:0/15:0/0:0); DG(20:0/16:0/0:0); DG(20:0/16:1(9Z)/0:0); DG(20:0/18:0/0:0); DG(20:0/18:1(11Z)/0:0); DG(20:0/18:1(9Z)/0:0); DG(20:0/18:2(9Z,12Z)/0:0); DG(20:0/18:3(6Z,9Z,12Z)/0:0); DG(20:0/18:3(9Z,12Z,15Z)/0:0); DG(20:0/18:4(6Z,9Z,12Z,15Z)/0:0); DG(20:0/20:0/0:0); DG(20:0/20:1(11Z)/0:0); DG(20:0/20:2(11Z,14Z)/0:0); DG(20:0/20:3(5Z,8Z,11Z)/0:0); DG(20:0/20:3(8Z,11Z,14Z)/0:0); DG(20:0/20:4(5Z,8Z,11Z,14Z)/0:0); DG(20:0/20:4(8Z,11Z,14Z,17Z)/0:0); DG(20:0/20:5(5Z,8Z,11Z,14Z,17Z)/0:0); DG(20:0/22:0/0:0); DG(20:0/22:1(13Z)/0:0); DG(20:0/22:2(13Z,16Z)/0:0); DG(20:0/22:4(7Z,10Z,13Z,16Z)/0:0); DG(20:0/22:5(4Z,7Z,10Z,13Z,16Z)/0:0); DG(20:0/22:5(7Z,10Z,13Z,16Z,19Z)/0:0); DG(20:0/22:6(4Z,7Z,10Z,13Z,16Z,19Z)/0:0); DG(20:0/24:0/0:0); DG(20:0/24:1(15Z)/0:0); DG(20:1(11Z)/14:0/0:0); DG(20:1(11Z)/14:1(9Z)/0:0); DG(20:1(11Z)/15:0/0:0); DG(20:1(11Z)/16:0/0:0); DG(20:1(11Z)/16:1(9Z)/0:0); DG(20:1(11Z)/18:0/0:0); DG(20:1(11Z)/18:1(11Z)/0:0); DG(20:1(11Z)/18:1(9Z)/0:0); DG(20:1(11Z)/18:2(9Z,12Z)/0:0); DG(20:1(11Z)/18:3(6Z,9Z,12Z)/0:0); DG(20:1(11Z)/18:3(9Z,12Z,15Z)/0:0); DG(20:1(11Z)/18:4(6Z,9Z,12Z,15Z)/0:0); DG(20:1(11Z)/20:0/0:0); DG(20:1(11Z)/20:1(11Z)/0:0); DG(20:1(11Z)/20:2(11Z,14Z)/0:0); DG(20:1(11Z)/20:3(5Z,8Z,11Z)/0:0); DG(20:1(11Z)/20:3(8Z,11Z,14Z)/0:0); DG(20:1(11Z)/20:4(5Z,8Z,11Z,14Z)/0:0); DG(20:1(11Z)/20:4(8Z,11Z,14Z,17Z)/0:0); DG(20:1(11Z)/20:5(5Z,8Z,11Z,14Z,17Z)/0:0); DG(20:1(11Z)/22:0/0:0); DG(20:1(11Z)/22:1(13Z)/0:0); DG(20:1(11Z)/22:2(13Z,16Z)/0:0); DG(20:1(11Z)/22:4(7Z,10Z,13Z,16Z)/0:0); DG(20:1(11Z)/22:5(4Z,7Z,10Z,13Z,16Z)/0:0); DG(20:1(11Z)/22:5(7Z,10Z,13Z,16Z,19Z)/0:0); DG(20:1(11Z)/22:6(4Z,7Z,10Z,13Z,16Z,19Z)/0:0); DG(20:1(11Z)/24:0/0:0); DG(20:1(11Z)/24:1(15Z)/0:0); DG(20:2(11Z,14Z)/14:0/0:0); DG(20:2(11Z,14Z)/14:1(9Z)/0:0); DG(20:2(11Z,14Z)/15:0/0:0); DG(20:2(11Z,14Z)/16:0/0:0); DG(20:2(11Z,14Z)/16:1(9Z)/0:0); DG(20:2(11Z,14Z)/18:0/0:0); DG(20:2(11Z,14Z)/18:1(11Z)/0:0); DG(20:2(11Z,14Z)/18:1(9Z)/0:0); DG(20:2(11Z,14Z)/18:2(9Z,12Z)/0:0); DG(20:2(11Z,14Z)/18:3(6Z,9Z,12Z)/0:0); DG(20:2(11Z,14Z)/18:3(9Z,12Z,15Z)/0:0); DG(20:2(11Z,14Z)/18:4(6Z,9Z,12Z,15Z)/0:0); DG(20:2(11Z,14Z)/20:0/0:0); DG(20:2(11Z,14Z)/20:1(11Z)/0:0); DG(20:2(11Z,14Z)/20:2(11Z,14Z)/0:0); DG(20:2(11Z,14Z)/20:3(5Z,8Z,11Z)/0:0); DG(20:2(11Z,14Z)/20:3(8Z,11Z,14Z)/0:0); DG(20:2(11Z,14Z)/20:4(5Z,8Z,11Z,14Z)/0:0); DG(20:2(11Z,14Z)/20:4(8Z,11Z,14Z,17Z)/0:0); DG(20:2(11Z,14Z)/20:5(5Z,8Z,11Z,14Z,17Z)/0:0); DG(20:2(11Z,14Z)/22:0/0:0); DG(20:2(11Z,14Z)/22:1(13Z)/0:0); DG(20:2(11Z,14Z)/22:2(13Z,16Z)/0:0); DG(20:2(11Z,14Z)/22:4(7Z,10Z,13Z,16Z)/0:0); DG(20:2(11Z,14Z)/22:5(4Z,7Z,10Z,13Z,16Z)/0:0); DG(20:2(11Z,14Z)/22:5(7Z,10Z,13Z,16Z,19Z)/0:0); DG(20:2(11Z,14Z)/22:6(4Z,7Z,10Z,13Z,16Z,19Z)/0:0); DG(20:2(11Z,14Z)/24:0/0:0); DG(20:2(11Z,14Z)/24:1(15Z)/0:0); DG(20:3(5Z,8Z,11Z)/14:0/0:0); DG(20:3(5Z,8Z,11Z)/14:1(9Z)/0:0); DG(20:3(5Z,8Z,11Z)/15:0/0:0); DG(20:3(5Z,8Z,11Z)/16:0/0:0); DG(20:3(5Z,8Z,11Z)/16:1(9Z)/0:0); DG(20:3(5Z,8Z,11Z)/18:0/0:0); DG(20:3(5Z,8Z,11Z)/18:1(11Z)/0:0); DG(20:3(5Z,8Z,11Z)/18:1(9Z)/0:0); DG(20:3(5Z,8Z,11Z)/18:2(9Z,12Z)/0:0); DG(20:3(5Z,8Z,11Z)/18:3(6Z,9Z,12Z)/0:0); DG(20:3(5Z,8Z,11Z)/18:3(9Z,12Z,15Z)/0:0); DG(20:3(5Z,8Z,11Z)/18:4(6Z,9Z,12Z,15Z)/0:0); DG(20:3(5Z,8Z,11Z)/20:0/0:0); DG(20:3(5Z,8Z,11Z)/20:1(11Z)/0:0); DG(20:3(5Z,8Z,11Z)/20:2(11Z,14Z)/0:0); DG(20:3(5Z,8Z,11Z)/20:3(5Z,8Z,11Z)/0:0); DG(20:3(5Z,8Z,11Z)/20:3(8Z,11Z,14Z)/0:0); DG(20:3(5Z,8Z,11Z)/20:4(5Z,8Z,11Z,14Z)/0:0); DG(20:3(5Z,8Z,11Z)/20:4(8Z,11Z,14Z,17Z)/0:0); DG(20:3(5Z,8Z,11Z)/20:5(5Z,8Z,11Z,14Z,17Z)/0:0); DG(20:3(5Z,8Z,11Z)/22:0/0:0); DG(20:3(5Z,8Z,11Z)/22:1(13Z)/0:0); DG(20:3(5Z,8Z,11Z)/22:2(13Z,16Z)/0:0); DG(20:3(5Z,8Z,11Z)/22:4(7Z,10Z,13Z,16Z)/0:0); DG(20:3(5Z,8Z,11Z)/22:5(4Z,7Z,10Z,13Z,16Z)/0:0); DG(20:3(5Z,8Z,11Z)/22:5(7Z,10Z,13Z,16Z,19Z)/0:0); DG(20:3(5Z,8Z,11Z)/22:6(4Z,7Z,10Z,13Z,16Z,19Z)/0:0); DG(20:3(5Z,8Z,11Z)/24:0/0:0); DG(20:3(5Z,8Z,11Z)/24:1(15Z)/0:0); DG(20:3(8Z,11Z,14Z)/14:0/0:0); DG(20:3(8Z,11Z,14Z)/14:1(9Z)/0:0); DG(20:3(8Z,11Z,14Z)/15:0/0:0); DG(20:3(8Z,11Z,14Z)/16:0/0:0); DG(20:3(8Z,11Z,14Z)/16:1(9Z)/0:0); DG(20:3(8Z,11Z,14Z)/18:0/0:0); DG(20:3(8Z,11Z,14Z)/18:1(11Z)/0:0); DG(20:3(8Z,11Z,14Z)/18:1(9Z)/0:0); DG(20:3(8Z,11Z,14Z)/18:2(9Z,12Z)/0:0); DG(20:3(8Z,11Z,14Z)/18:3(6Z,9Z,12Z)/0:0); DG(20:3(8Z,11Z,14Z)/18:3(9Z,12Z,15Z)/0:0); DG(20:3(8Z,11Z,14Z)/18:4(6Z,9Z,12Z,15Z)/0:0); DG(20:3(8Z,11Z,14Z)/20:0/0:0); DG(20:3(8Z,11Z,14Z)/20:1(11Z)/0:0); DG(20:3(8Z,11Z,14Z)/20:2(11Z,14Z)/0:0); DG(20:3(8Z,11Z,14Z)/20:3(5Z,8Z,11Z)/0:0); DG(20:3(8Z,11Z,14Z)/20:3(8Z,11Z,14Z)/0:0); DG(20:3(8Z,11Z,14Z)/20:4(5Z,8Z,11Z,14Z)/0:0); DG(20:3(8Z,11Z,14Z)/20:4(8Z,11Z,14Z,17Z)/0:0); DG(20:3(8Z,11Z,14Z)/20:5(5Z,8Z,11Z,14Z,17Z)/0:0); DG(20:3(8Z,11Z,14Z)/22:0/0:0); DG(20:3(8Z,11Z,14Z)/22:1(13Z)/0:0); DG(20:3(8Z,11Z,14Z)/22:2(13Z,16Z)/0:0); DG(20:3(8Z,11Z,14Z)/22:4(7Z,10Z,13Z,16Z)/0:0); DG(20:3(8Z,11Z,14Z)/22:5(4Z,7Z,10Z,13Z,16Z)/0:0); DG(20:3(8Z,11Z,14Z)/22:5(7Z,10Z,13Z,16Z,19Z)/0:0); DG(20:3(8Z,11Z,14Z)/22:6(4Z,7Z,10Z,13Z,16Z,19Z)/0:0); DG(20:3(8Z,11Z,14Z)/24:0/0:0); DG(20:3(8Z,11Z,14Z)/24:1(15Z)/0:0); DG(20:4(5Z,8Z,11Z,14Z)/14:0/0:0); DG(20:4(5Z,8Z,11Z,14Z)/14:1(9Z)/0:0); DG(20:4(5Z,8Z,11Z,14Z)/15:0/0:0); DG(20:4(5Z,8Z,11Z,14Z)/16:0/0:0); DG(20:4(5Z,8Z,11Z,14Z)/16:1(9Z)/0:0); DG(20:4(5Z,8Z,11Z,14Z)/18:0/0:0); DG(20:4(5Z,8Z,11Z,14Z)/18:1(11Z)/0:0); DG(20:4(5Z,8Z,11Z,14Z)/18:1(9Z)/0:0); DG(20:4(5Z,8Z,11Z,14Z)/18:2(9Z,12Z)/0:0); DG(20:4(5Z,8Z,11Z,14Z)/18:3(6Z,9Z,12Z)/0:0); DG(20:4(5Z,8Z,11Z,14Z)/18:3(9Z,12Z,15Z)/0:0); DG(20:4(5Z,8Z,11Z,14Z)/18:4(6Z,9Z,12Z,15Z)/0:0); DG(20:4(5Z,8Z,11Z,14Z)/20:0/0:0); DG(20:4(5Z,8Z,11Z,14Z)/20:1(11Z)/0:0); DG(20:4(5Z,8Z,11Z,14Z)/20:2(11Z,14Z)/0:0); DG(20:4(5Z,8Z,11Z,14Z)/20:3(5Z,8Z,11Z)/0:0); DG(20:4(5Z,8Z,11Z,14Z)/20:3(8Z,11Z,14Z)/0:0); DG(20:4(5Z,8Z,11Z,14Z)/20:4(5Z,8Z,11Z,14Z)/0:0); DG(20:4(5Z,8Z,11Z,14Z)/20:4(8Z,11Z,14Z,17Z)/0:0); DG(20:4(5Z,8Z,11Z,14Z)/20:5(5Z,8Z,11Z,14Z,17Z)/0:0); DG(20:4(5Z,8Z,11Z,14Z)/22:0/0:0); DG(20:4(5Z,8Z,11Z,14Z)/22:1(13Z)/0:0); DG(20:4(5Z,8Z,11Z,14Z)/22:2(13Z,16Z)/0:0); DG(20:4(5Z,8Z,11Z,14Z)/22:4(7Z,10Z,13Z,16Z)/0:0); DG(20:4(5Z,8Z,11Z,14Z)/22:5(4Z,7Z,10Z,13Z,16Z)/0:0); DG(20:4(5Z,8Z,11Z,14Z)/22:5(7Z,10Z,13Z,16Z,19Z)/0:0); DG(20:4(5Z,8Z,11Z,14Z)/22:6(4Z,7Z,10Z,13Z,16Z,19Z)/0:0); DG(20:4(5Z,8Z,11Z,14Z)/24:0/0:0); DG(20:4(5Z,8Z,11Z,14Z)/24:1(15Z)/0:0); DG(20:4(8Z,11Z,14Z,17Z)/14:0/0:0); DG(20:4(8Z,11Z,14Z,17Z)/14:1(9Z)/0:0); DG(20:4(8Z,11Z,14Z,17Z)/15:0/0:0); DG(20:4(8Z,11Z,14Z,17Z)/16:0/0:0); DG(20:4(8Z,11Z,14Z,17Z)/16:1(9Z)/0:0); DG(20:4(8Z,11Z,14Z,17Z)/18:0/0:0); DG(20:4(8Z,11Z,14Z,17Z)/18:1(11Z)/0:0); DG(20:4(8Z,11Z,14Z,17Z)/18:1(9Z)/0:0); DG(20:4(8Z,11Z,14Z,17Z)/18:2(9Z,12Z)/0:0); DG(20:4(8Z,11Z,14Z,17Z)/18:3(6Z,9Z,12Z)/0:0); DG(20:4(8Z,11Z,14Z,17Z)/18:3(9Z,12Z,15Z)/0:0); DG(20:4(8Z,11Z,14Z,17Z)/18:4(6Z,9Z,12Z,15Z)/0:0); DG(20:4(8Z,11Z,14Z,17Z)/20:0/0:0); DG(20:4(8Z,11Z,14Z,17Z)/20:1(11Z)/0:0); DG(20:4(8Z,11Z,14Z,17Z)/20:2(11Z,14Z)/0:0); DG(20:4(8Z,11Z,14Z,17Z)/20:3(5Z,8Z,11Z)/0:0); DG(20:4(8Z,11Z,14Z,17Z)/20:3(8Z,11Z,14Z)/0:0); DG(20:4(8Z,11Z,14Z,17Z)/20:4(5Z,8Z,11Z,14Z)/0:0); DG(20:4(8Z,11Z,14Z,17Z)/20:4(8Z,11Z,14Z,17Z)/0:0); DG(20:4(8Z,11Z,14Z,17Z)/20:5(5Z,8Z,11Z,14Z,17Z)/0:0); DG(20:4(8Z,11Z,14Z,17Z)/22:0/0:0); DG(20:4(8Z,11Z,14Z,17Z)/22:1(13Z)/0:0); DG(20:4(8Z,11Z,14Z,17Z)/22:2(13Z,16Z)/0:0); DG(20:4(8Z,11Z,14Z,17Z)/22:4(7Z,10Z,13Z,16Z)/0:0); DG(20:4(8Z,11Z,14Z,17Z)/22:5(4Z,7Z,10Z,13Z,16Z)/0:0); DG(20:4(8Z,11Z,14Z,17Z)/22:5(7Z,10Z,13Z,16Z,19Z)/0:0); DG(20:4(8Z,11Z,14Z,17Z)/22:6(4Z,7Z,10Z,13Z,16Z,19Z)/0:0); DG(20:4(8Z,11Z,14Z,17Z)/24:0/0:0); DG(20:4(8Z,11Z,14Z,17Z)/24:1(15Z)/0:0); DG(20:5(5Z,8Z,11Z,14Z,17Z)/14:0/0:0); DG(20:5(5Z,8Z,11Z,14Z,17Z)/14:1(9Z)/0:0); DG(20:5(5Z,8Z,11Z,14Z,17Z)/15:0/0:0); DG(20:5(5Z,8Z,11Z,14Z,17Z)/16:0/0:0); DG(20:5(5Z,8Z,11Z,14Z,17Z)/16:1(9Z)/0:0); DG(20:5(5Z,8Z,11Z,14Z,17Z)/18:0/0:0); DG(20:5(5Z,8Z,11Z,14Z,17Z)/18:1(11Z)/0:0); DG(20:5(5Z,8Z,11Z,14Z,17Z)/18:1(9Z)/0:0); DG(20:5(5Z,8Z,11Z,14Z,17Z)/18:2(9Z,12Z)/0:0); DG(20:5(5Z,8Z,11Z,14Z,17Z)/18:3(6Z,9Z,12Z)/0:0); DG(20:5(5Z,8Z,11Z,14Z,17Z)/18:3(9Z,12Z,15Z)/0:0); DG(20:5(5Z,8Z,11Z,14Z,17Z)/18:4(6Z,9Z,12Z,15Z)/0:0); DG(20:5(5Z,8Z,11Z,14Z,17Z)/20:0/0:0); DG(20:5(5Z,8Z,11Z,14Z,17Z)/20:1(11Z)/0:0); DG(20:5(5Z,8Z,11Z,14Z,17Z)/20:2(11Z,14Z)/0:0); DG(20:5(5Z,8Z,11Z,14Z,17Z)/20:3(5Z,8Z,11Z)/0:0); DG(20:5(5Z,8Z,11Z,14Z,17Z)/20:3(8Z,11Z,14Z)/0:0); DG(20:5(5Z,8Z,11Z,14Z,17Z)/20:4(5Z,8Z,11Z,14Z)/0:0); DG(20:5(5Z,8Z,11Z,14Z,17Z)/20:4(8Z,11Z,14Z,17Z)/0:0); DG(20:5(5Z,8Z,11Z,14Z,17Z)/20:5(5Z,8Z,11Z,14Z,17Z)/0:0); DG(20:5(5Z,8Z,11Z,14Z,17Z)/22:0/0:0); DG(20:5(5Z,8Z,11Z,14Z,17Z)/22:1(13Z)/0:0); DG(20:5(5Z,8Z,11Z,14Z,17Z)/22:2(13Z,16Z)/0:0); DG(20:5(5Z,8Z,11Z,14Z,17Z)/22:4(7Z,10Z,13Z,16Z)/0:0); DG(20:5(5Z,8Z,11Z,14Z,17Z)/22:5(4Z,7Z,10Z,13Z,16Z)/0:0); DG(20:5(5Z,8Z,11Z,14Z,17Z)/22:5(7Z,10Z,13Z,16Z,19Z)/0:0); DG(20:5(5Z,8Z,11Z,14Z,17Z)/22:6(4Z,7Z,10Z,13Z,16Z,19Z)/0:0); DG(20:5(5Z,8Z,11Z,14Z,17Z)/24:0/0:0); DG(20:5(5Z,8Z,11Z,14Z,17Z)/24:1(15Z)/0:0); DG(22:0/14:0/0:0); DG(22:0/14:1(9Z)/0:0); DG(22:0/15:0/0:0); DG(22:0/16:0/0:0); DG(22:0/16:1(9Z)/0:0); DG(22:0/18:0/0:0); DG(22:0/18:1(11Z)/0:0); DG(22:0/18:1(9Z)/0:0); DG(22:0/18:2(9Z,12Z)/0:0); DG(22:0/18:3(6Z,9Z,12Z)/0:0); DG(22:0/18:3(9Z,12Z,15Z)/0:0); DG(22:0/18:4(6Z,9Z,12Z,15Z)/0:0); DG(22:0/20:0/0:0); DG(22:0/20:1(11Z)/0:0); DG(22:0/20:2(11Z,14Z)/0:0); DG(22:0/20:3(5Z,8Z,11Z)/0:0); DG(22:0/20:3(8Z,11Z,14Z)/0:0); DG(22:0/20:4(5Z,8Z,11Z,14Z)/0:0); DG(22:0/20:4(8Z,11Z,14Z,17Z)/0:0); DG(22:0/20:5(5Z,8Z,11Z,14Z,17Z)/0:0)